Bile acid synthesis in an organism or community that the file does not name
Subsystem of BC07LN_62 (blhansen/GEM_method_review), a genome-scale metabolic model of an organism or community that the file does not name. It holds 7 reactions and 8 genes.
The model file names no subsystems; reactions are grouped by the subsystem or pathway that their identifiers have in BiGG, VMH, KEGG or MetaCyc, so a group may be only a fragment of its pathway.

1. Xanthosine-5-phosphate:ammonia ligase (AMP-forming) Purine metabolism EC:6.3.4.1 (r0301)
   ATP(4-) + ammonium + 5'-xanthylate(2-) => AMP(2-) + GMP(2-) + 2 H+ + diphosphate(3-)  (cytoplasm)
   Genes: HGNC:4378

2. RE2638 (RE2638C)
   lithocholate + ATP(4-) + glycine <=> glycolithocholate + AMP(2-) + H+ + diphosphate(3-)  (cytoplasm)
   Genes: HGNC:932

3. Propanoyl-CoA:acetyl-CoA C-acyltransferase Bile acid biosynthesis EC:2.3.1.16 (r0698)
   chenodeoxycholoyl-CoA + 2 H+ + 2 NADH(2-) + propionyl-CoA(4-) => coenzyme A(4-) + 3alpha,7alpha-dihydroxy-5beta-cholestan-26-oyl-CoA + H2O + 2 NAD(1-)  (peroxisome)
   Genes: HGNC:82

4. RE1807 (RE1807C)
   H2O + NADP(3-) + 3alpha,7alpha-dihydroxy-5beta-cholestan-26-al <=> 3alpha,7alpha-dihydroxy-5beta-cholestan-26-oic acid + 2 H+ + NADPH(4-)  (cytoplasm)

5. 3alpha,7alpha-Dihydroxy-5beta-cholestan-26-al:NAD+ oxidoreductase Bile acid biosynthesis EC:1.2.1.3 (r0688)
   H2O + NAD(1-) + 3alpha,7alpha-dihydroxy-5beta-cholestan-26-al <=> 3alpha,7alpha-dihydroxy-5beta-cholestan-26-oic acid + 2 H+ + NADH(2-)  (cytoplasm)
   Genes: HGNC:403 or HGNC:407 or HGNC:412 or HGNC:877

6. RE3346 (RE3346C)
   2 H+ + NADH(2-) + 3alpha,7alpha,12alpha-trihydroxy-5beta-cholestan-26-oic acid <=> H2O + NAD(1-) + 3alpha,7alpha,12alpha-trihydroxy-5beta-cholestan-26-al  (cytoplasm)
   Genes: HGNC:405 or HGNC:412

7. RE2626 (RE2626C)
   H2O + NADP(3-) + 3alpha,7alpha,12alpha-trihydroxy-5beta-cholestan-26-al <=> 2 H+ + NADPH(4-) + 3alpha,7alpha,12alpha-trihydroxy-5beta-cholestan-26-oic acid  (cytoplasm)

Genes: HGNC:4378, HGNC:403, HGNC:407, HGNC:412, HGNC:877, HGNC:82, HGNC:932, HGNC:405